Published model iMM904: genome-scale metabolic model of Saccharomyces cerevisiae S288C

The model has 1577 reactions, 1228 metabolites and 904 genes. Metabolites by compartment: cytosol 634, mitochondria 241, extra_organism 164, peroxisome 80, nucleus 40, endoplasmic_Reticulum 28, vacuole 24, Golgi_Apparatus 17.
The model file names no subsystems; reactions are grouped by the subsystem or pathway that their identifiers have in BiGG, VMH, KEGG or MetaCyc, so a group may be only a fragment of its pathway.

Subsystems (reactions, genes):
- Exchange and demand reactions: 164, 0
- Transport, extracellular: 129, 94
- Transport, Mitochondrial: 119, 21
- Nucleotide Salvage Pathway: 92, 37
- Sphingolipid metabolism: 59, 21
- Cofactor and Prosthetic Group Biosynthesis: 56, 41
- Transport, Peroxisomal: 43, 4
- Alternate Carbon Metabolism: 37, 55
- Arginine and proline metabolism: 36, 26
- Fatty Acid Degradation: 35, 10
- Phospholipid Biosynthesis: 34, 32
- Reactions with no subsystem: 33, 38
- tRNA charging: 33, 35
- Sterol Metabolism: 33, 22
- Transport, Nuclear: 28, 0
- Fatty Acid Metabolism: 27, 22
- Purine and Pyrimidine Biosynthesis: 27, 29
- Tyrosine, Tryptophan, and Phenylalanine Metabolism: 27, 27
- Complex Alcohol Metabolism: 26, 18
- Transport, Vacuolar: 26, 10
- Transport: 25, 24
- Fatty acid biosynthesis: 24, 12
- Valine, leucine, and isoleucine metabolism: 20, 12
- Folate Metabolism: 20, 17
- Pyruvate metabolism: 19, 26
- Citric Acid Cycle: 17, 25
- Glycolysis / Gluconeogenesis: 17, 31
- Transport, Endoplasmic Reticular: 16, 0
- Methionine Metabolism: 16, 15
- Threonine and Lysine Metabolism: 14, 10
- Oxidative Phosphorylation: 13, 73
- Pentose phosphate pathway: 12, 17
- Histidine metabolism: 11, 13
- Glutamate metabolism: 11, 13
- Tryptophan metabolism: 10, 9
- Pantothenate and CoA biosynthesis: 10, 7
- Galactose metabolism: 10, 7
- NAD Biosynthesis: 10, 9
- Quinone Biosynthesis: 9, 9
- Glycine and Serine Metabolism: 9, 14
- Thiamine metabolism: 9, 2
- Anaplerotic Reactions: 8, 8
- Alanine and Aspartate Metabolism: 8, 9
- Glycerolipid metabolism: 8, 13
- Tyrosine metabolism: 7, 3
- Other Amino Acid Metabolism: 7, 9
- Glycine, serine and threonine metabolism: 7, 6
- Glycoprotein Metabolism: 7, 16
- Sterol Biosynthesis: 7, 5
- Inositol phosphate metabolism: 7, 3
- Riboflavin metabolism: 6, 6
- Cysteine Metabolism: 6, 9
- Glycerophospholipid metabolism: 6, 6
- Transport, Golgi Apparatus: 6, 2
- Fatty acid elongation: 6, 4
- Fructose and mannose metabolism: 6, 7
- Phospholipid Metabolism: 6, 6
- Ubiquinone Biosynthesis: 5, 0
- Methylglyoxal Metabolism: 5, 4
- Urea cycle/amino group metabolism: 5, 5
- Nucleotides: 5, 6
- Cholesterol metabolism: 5, 5
- Heme Biosynthesis: 4, 2
- Glycine, serine, alanine, and threonine metabolism: 4, 2
- Fatty acid activation: 4, 3
- NAD Metabolism: 4, 2
- Starch and sucrose metabolism: 3, 10
- Purine metabolism: 3, 3
- Nitrogen metabolism: 3, 4
- Fatty acid oxidation: 3, 2
- Cell Envelope Biosynthesis: 3, 5
- Porphyrin and chlorophyll metabolism: 3, 5
- Aminosugars metabolism: 2, 2
- Membrane Lipid Metabolism: 2, 2
- Arabinose Metabolism: 2, 2
- Pentose and glucuronate interconversions: 2, 2
- Butanoate metabolism: 2, 1
- Proline Metabolism: 2, 1
- Purine synthesis: 2, 2
- Glutathione metabolism: 2, 6
- Vitamin B6 metabolism: 2, 1
- Propanoate metabolism: 1, 0
- Transport of unknown mechanism: 1, 0
- Lysine metabolism: 1, 0
- Fatty acid synthesis: 1, 1
- IMP Biosynthesis: 1, 1
- Asparagine metabolism: 1, 4
- Biomass and maintenance functions: 1, 0
- Biotin metabolism: 1, 1
- Steroid biosynthesis: 1, 1
- ROS Detoxification: 1, 1
- Carnitine shuttle: 1, 2
- Nucleotide Metabolism: 1, 2
- Pyrimidine metabolism: 1, 1
- Methane metabolism: 1, 3
- Terpenoid backbone biosynthesis: 1, 0
- GlycolysisGluconeogenesis: 1, 1
- --: 1, 0
- C5-Branched dibasic acid metabolism: 1, 2
- Nicotinate and nicotinamide metabolism: 1, 1
- TCA cycle: 1, 2
- Aromatic Compounds Degradation, Phenylacetyl CoA Catabolom: 1, 4
- Pyridoxine Metabolism: 1, 1
- D-Alanine metabolism: 1, 0
- Methionine and cysteine metabolism: 1, 0
- Cofactor and Prosthetic Group Metabolism: 1, 3
- Xylose Metabolism: 1, 1

Biomass reaction biomass_SC5_notrace: 1.1348 1 3 beta D Glucan + 0.4588 L Alanine + 0.046 AMP + 0.1607 L Arginine + 0.1017 L Asparagine + 0.2975 L Aspartate + 59.276 ATP + 0.0447 CMP + 0.0066 L Cysteine + 0.0036 dAMP + 0.0024 dCMP + 0.0024 dGMP + 0.0036 dTMP + 0.0007 Ergosterol + 0.1054 L Glutamine + 0.3018 L Glutamate + 0.2904 Glycine + 0.5185 glycogen + 0.046 GMP + 59.276 H2O + 0.0663 L Histidine + 0.1927 L Isoleucine + 0.2964 L Leucine + 0.2862 L Lysine + 0.8079 Mannan + 0.0507 L Methionine + 6e-06 Phosphatidate yeast specific + 6e-05 Phosphatidylcholine yeast specific + 4.5e-05 phosphatidylethanolamine yeast specific + 0.1339 L Phenylalanine + 0.1647 L Proline + 1.7e-05 phosphatidylserine yeast specific + 5.3e-05 phosphatidyl 1D myo inositol yeast specific + 0.00099 Riboflavin + 0.1854 L Serine + 0.02 Sulfate + 0.1914 L Threonine + 0.0234 Trehalose + 6.6e-05 triglyceride yeast specific + 0.0284 L Tryptophan + 0.102 L Tyrosine + 0.0599 UMP + 0.2646 L Valine + 0.0015 zymosterol => 59.276 ADP + 58.7 H + 59.305 Phosphate